Pathway: Aminoacyl-tRNA biosynthesis - Lacticaseibacillus paracasei subsp. paracasei 8700:2
KEGG pathway lpi00970
Organism: Lacticaseibacillus paracasei subsp. paracasei 8700:2 (Prokaryotes > Bacteria > Bacilli > Lacticaseibacillus)
The steps and any description are KEGG's general ones. This genome's genes are matched to them by orthology.
Class: Genetic Information Processing > Translation

[Reactions]
- L-Tyrosine => L-Tyrosyl-tRNA(Tyr). ATP + L-Tyrosine + tRNA(Tyr) <=> AMP + Diphosphate + L-Tyrosyl-tRNA(Tyr) (R02918, EC 6.1.1.1). Catalysed by tyrosyl-tRNA synthetase: LBPG_01947.
- L-Alanine => L-Alanyl-tRNA. ATP + L-Alanine + tRNA(Ala) <=> AMP + Diphosphate + L-Alanyl-tRNA (R03038, EC 6.1.1.7). Catalysed by alanyl-tRNA synthetase: LBPG_02847.
- L-Arginine => L-Arginyl-tRNA(Arg). ATP + L-Arginine + tRNA(Arg) <=> AMP + Diphosphate + L-Arginyl-tRNA(Arg) (R03646, EC 6.1.1.19). Catalysed by arginyl-tRNA synthetase: LBPG_01007.
- L-Asparagine => L-Asparaginyl-tRNA(Asn). ATP + L-Asparagine + tRNA(Asn) <=> AMP + Diphosphate + L-Asparaginyl-tRNA(Asn) (R03648, EC 6.1.1.22). Catalysed by asparaginyl-tRNA synthetase: LBPG_00346.
- L-Asparaginyl-tRNA(Asn) => L-Aspartyl-tRNA(Asn). L-Asparaginyl-tRNA(Asn) + L-Glutamate + Orthophosphate + ADP <=> L-Aspartyl-tRNA(Asn) + L-Glutamine + ATP + H2O (R04212, EC 6.3.5.6). Catalysed by aspartyl-tRNA(Asn)/glutamyl-tRNA(Gln) amidotransferase subunit A: LBPG_00756; aspartyl-tRNA(Asn)/glutamyl-tRNA(Gln) amidotransferase subunit B: LBPG_00755; aspartyl-tRNA(Asn)/glutamyl-tRNA(Gln) amidotransferase subunit C: LBPG_00757.
- L-Cysteine => L-Cysteinyl-tRNA(Cys). ATP + L-Cysteine + tRNA(Cys) <=> AMP + Diphosphate + L-Cysteinyl-tRNA(Cys) (R03650, EC 6.1.1.16). Catalysed by cysteinyl-tRNA synthetase: LBPG_02233.
- L-Glutamate => L-Glutamyl-tRNA(Gln). ATP + L-Glutamate + tRNA(Gln) <=> AMP + Diphosphate + L-Glutamyl-tRNA(Gln) (R03651, EC 6.1.1.24). Catalysed by nondiscriminating glutamyl-tRNA synthetase: LBPG_02237.
- Glutaminyl-tRNA => L-Glutamyl-tRNA(Gln). Glutaminyl-tRNA + L-Glutamate + Orthophosphate + ADP <=> L-Glutamyl-tRNA(Gln) + L-Glutamine + ATP + H2O (R03905, EC 6.3.5.7). Catalysed by aspartyl-tRNA(Asn)/glutamyl-tRNA(Gln) amidotransferase subunit A: LBPG_00756; aspartyl-tRNA(Asn)/glutamyl-tRNA(Gln) amidotransferase subunit B: LBPG_00755; aspartyl-tRNA(Asn)/glutamyl-tRNA(Gln) amidotransferase subunit C: LBPG_00757.
- Glycine => Glycyl-tRNA(Gly). ATP + Glycine + tRNA(Gly) <=> AMP + Diphosphate + Glycyl-tRNA(Gly) (R03654, EC 6.1.1.14). Catalysed by glycyl-tRNA synthetase alpha chain: LBPG_00327; glycyl-tRNA synthetase beta chain: LBPG_00328.
- L-Histidine => L-Histidyl-tRNA(His). ATP + L-Histidine + tRNA(His) <=> AMP + Diphosphate + L-Histidyl-tRNA(His) (R03655, EC 6.1.1.21). Catalysed by histidyl-tRNA synthetase: LBPG_00310.
- L-Isoleucine => L-Isoleucyl-tRNA(Ile). ATP + L-Isoleucine + tRNA(Ile) <=> AMP + Diphosphate + L-Isoleucyl-tRNA(Ile) (R03656, EC 6.1.1.5). Catalysed by isoleucyl-tRNA synthetase: LBPG_00547.
- L-Leucine => L-Leucyl-tRNA. ATP + L-Leucine + tRNA(Leu) <=> AMP + Diphosphate + L-Leucyl-tRNA (R03657, EC 6.1.1.4). Catalysed by leucyl-tRNA synthetase: LBPG_00010.
- L-Lysine => L-Lysyl-tRNA. ATP + L-Lysine + tRNA(Lys) <=> AMP + Diphosphate + L-Lysyl-tRNA (R03658, EC 6.1.1.6). Catalysed by lysyl-tRNA synthetase, class II: LBPG_01099.
- L-Methionine => L-Methionyl-tRNA. ATP + L-Methionine + tRNA(Met) <=> AMP + Diphosphate + L-Methionyl-tRNA (R03659, EC 6.1.1.10). Catalysed by methionyl-tRNA synthetase: LBPG_01167.
- L-Methionyl-tRNA + 10-Formyltetrahydrofolate <=> Tetrahydrofolate + N-Formylmethionyl-tRNA (R03940, EC 2.1.2.9). Catalysed by methionyl-tRNA formyltransferase: LBPG_00901.
- L-Phenylalanine => L-Phenylalanyl-tRNA(Phe). ATP + L-Phenylalanine + tRNA(Phe) <=> AMP + Diphosphate + L-Phenylalanyl-tRNA(Phe) (R03660, EC 6.1.1.20). Catalysed by phenylalanyl-tRNA synthetase alpha chain: LBPG_00948; phenylalanyl-tRNA synthetase beta chain: LBPG_00947.
- L-Proline => L-Prolyl-tRNA(Pro). ATP + L-Proline + tRNA(Pro) <=> AMP + Diphosphate + L-Prolyl-tRNA(Pro) (R03661, EC 6.1.1.15). Catalysed by prolyl-tRNA synthetase: LBPG_00259.
- L-Serine => L-Seryl-tRNA(Ser). ATP + L-Serine + tRNA(Ser) <=> AMP + Diphosphate + L-Seryl-tRNA(Ser) (R03662, EC 6.1.1.11). Catalysed by seryl-tRNA synthetase: LBPG_01819.
- L-Threonine => L-Threonyl-tRNA(Thr). ATP + L-Threonine + tRNA(Thr) <=> AMP + Diphosphate + L-Threonyl-tRNA(Thr) (R03663, EC 6.1.1.3). Catalysed by threonyl-tRNA synthetase: LBPG_00980.
- L-Tryptophan => L-Tryptophanyl-tRNA(Trp). ATP + L-Tryptophan + tRNA(Trp) <=> AMP + Diphosphate + L-Tryptophanyl-tRNA(Trp) (R03664, EC 6.1.1.2). Catalysed by tryptophanyl-tRNA synthetase: LBPG_01189.
- L-Valine => L-Valyl-tRNA(Val). ATP + L-Valine + tRNA(Val) <=> AMP + Diphosphate + L-Valyl-tRNA(Val) (R03665, EC 6.1.1.9). Catalysed by valyl-tRNA synthetase: LBPG_00577.
- L-Aspartate => L-Aspartyl-tRNA(Asp). tRNA(Asp) + L-Aspartate + ATP <=> L-Aspartyl-tRNA(Asp) + Diphosphate + AMP (R05577, EC 6.1.1.12). Catalysed by aspartyl-tRNA synthetase: LBPG_00311.
- L-Glutamate => L-Glutamyl-tRNA(Glu). tRNA(Glu) + L-Glutamate + ATP <=> L-Glutamyl-tRNA(Glu) + Diphosphate + AMP (R05578, EC 6.1.1.24). Catalysed by nondiscriminating glutamyl-tRNA synthetase: LBPG_02237.
- L-Serine => L-Seryl-tRNA(Sec). ATP + L-Serine + tRNA(Sec) <=> AMP + Diphosphate + L-Seryl-tRNA(Sec) (R08218, EC 6.1.1.11). Catalysed by seryl-tRNA synthetase: LBPG_01819.
- L-Seryl-tRNA(Sec) => L-Selenocysteinyl-tRNA(Sec). L-Seryl-tRNA(Sec) + Selenophosphoric acid <=> L-Selenocysteinyl-tRNA(Sec) + Orthophosphate (R08219, EC 2.9.1.1). Catalysed by L-seryl-tRNA(Ser) seleniumtransferase: LBPG_01309.

[Other genes on the map]
- LBPG_03501: tRNA-Ala [K14218]
- LBPG_03502: tRNA-Ala [K14218]
- LBPG_03544: tRNA-Ala [K14218]
- LBPG_03555: tRNA-Ala [K14218]
- LBPG_03507: tRNA-Arg [K14219]
- LBPG_03549: tRNA-Arg [K14219]
- LBPG_03500: tRNA-Arg [K14219]
- LBPG_03532: tRNA-Arg [K14219]
- LBPG_03533: tRNA-Arg [K14219]
- LBPG_03537: tRNA-Arg [K14219]
- LBPG_03528: tRNA-Asn [K14220]
- LBPG_03543: tRNA-Asn [K14220]
- LBPG_03546: tRNA-Asn [K14220]
- LBPG_03512: tRNA-Asp [K14221]
- LBPG_03520: tRNA-Asp [K14221]
- LBPG_03526: tRNA-Cys [K14222]
- LBPG_03525: tRNA-Gln [K14223]
- LBPG_03535: tRNA-Gln [K14223]
- LBPG_03534: tRNA-Glu [K14224]
- LBPG_03517: tRNA-Glu [K14224]
- LBPG_03542: tRNA-Glu [K14224]
- LBPG_03506: tRNA-Gly [K14225]
- LBPG_03548: tRNA-Gly [K14225]
- LBPG_03551: tRNA-Gly [K14225]
- LBPG_03514: tRNA-Gly [K14225]
- LBPG_03538: tRNA-Gly [K14225]
- LBPG_03524: tRNA-His [K14226]
- LBPG_03515: tRNA-Ile [K14227]
- LBPG_03545: tRNA-Ile [K14227]
- LBPG_03556: tRNA-Ile [K14227]
- LBPG_03531: tRNA-Leu [K14228]
- LBPG_03539: tRNA-Leu [K14228]
- LBPG_03527: tRNA-Leu [K14228]
- LBPG_03550: tRNA-Leu [K14228]
- LBPG_03552: tRNA-Leu [K14228]
- LBPG_03504: tRNA-Lys [K14229]
- LBPG_03553: tRNA-Lys [K14229]
- LBPG_03558: tRNA-Lys [K14229]
- LBPG_03510: tRNA-Met [K14230]
- LBPG_03509: tRNA-Met [K14230]
- LBPG_03511: tRNA-Met [K14230]
- LBPG_03519: tRNA-Met [K14230]
- LBPG_03513: tRNA-Phe [K14231]
- LBPG_03521: tRNA-Phe [K14231]
- LBPG_03508: tRNA-Pro [K14232]
- LBPG_03547: tRNA-Pro [K14232]
- LBPG_03529: tRNA-Ser [K14233]
- LBPG_03518: tRNA-Ser [K14233]
- LBPG_03516: tRNA-Ser [K14233]
- LBPG_03536: tRNA-Ser [K14233]
- LBPG_03541: tRNA-Thr [K14234]
- LBPG_03557: tRNA-Thr [K14234]
- LBPG_03505: tRNA-Thr [K14234]
- LBPG_03523: tRNA-Trp [K14235]
- LBPG_03522: tRNA-Tyr [K14236]
- LBPG_03540: tRNA-Tyr [K14236]
- LBPG_03503: tRNA-Val [K14237]
- LBPG_03554: tRNA-Val [K14237]
- LBPG_03530: tRNA-Val [K14237]
